One subsystem of I48 (AGStecher/OMM12-Resource), a genome-scale metabolic model of Bacteroides caecimuris: 19 reactions and 4 genes.

1. D-Ribose 1,5-phosphomutase, EC 5.4.2.2, 2.7.5.1
   Ribose 1-phosphate <=> ribose-5-phosphate  (cytosol)
   Genes: QQR16988_1

2. ATP:beta-D-glucose 6-phosphotransferase, EC 2.7.1.1, 2.7.1.2
   beta-D-Glucose + ATP => H+ + ADP + beta-D-Glucose 6-phosphate  (cytosol)
   Genes: QQR16278_1

3. alpha-D-Glucose 6-phosphate ketol-isomerase, EC 5.3.1.9
   D-glucose-6-phosphate <=> beta-D-Glucose 6-phosphate  (cytosol)
   Genes: QQR16596_1

4. beta-D-Glucose 6-phosphate ketol-isomerase, EC 5.3.1.9
   beta-D-Glucose 6-phosphate <=> D-fructose-6-phosphate  (cytosol)
   Genes: QQR16596_1

5. D-glucose-6-phosphate aldose-ketose-isomerase, EC 5.3.1.9
   D-glucose-6-phosphate <=> D-fructose-6-phosphate  (cytosol)
   Genes: QQR16596_1

6. alpha-D-glucose 1,6-phosphomutase, EC 5.4.2.2, 2.7.5.1
   Glucose-1-phosphate <=> beta-D-Glucose 6-phosphate  (cytosol)
   Genes: QQR16988_1

7. alpha-D-Hexose 1-phosphate 1,6-phosphomutase, EC 5.4.2.2, 2.7.5.1
   alpha-D-Hexose 1-phosphate <=> alpha-D-Hexose 6-phosphate  (cytosol)
   Genes: QQR16988_1

8. 1,4-alpha-D-Glucan:orthophosphate alpha-D-glucosyltransferase, EC 2.4.1.1
   Phosphate + Starch => Glucose-1-phosphate + Amylose  (cytosol)
   Genes: QQR17171_1

9. alpha-D-Glucose 1-phosphate 1,6-phosphomutase, EC 5.4.2.2, 2.7.5.1
   Glucose-1-phosphate <=> D-glucose-6-phosphate  (cytosol)
   Genes: QQR16988_1

10. glycogen phosphorylase, EC 2.4.1.1
   Phosphate + branching glycogen <=> Glucose-1-phosphate + glycogen(n-1)branch  (cytosol)
   Genes: QQR17171_1

11. Amylomaltase (maltotriose), EC 3.2.1.33, 2.4.1.25, 2.4.1.3
   Maltose + Amylotriose <=> D-Glucose + Maltotetraose  (cytosol)

12. ATP:D-glucose 6-phosphotransferase, EC 2.7.1.1, 2.7.1.2
   D-Glucose + ATP => H+ + ADP + D-glucose-6-phosphate  (cytosol)
   Genes: QQR16278_1

13. Amylomaltase (maltotetraose), EC 3.2.1.33, 2.4.1.25, 2.4.1.3
   Maltose + Maltotetraose <=> D-Glucose + Maltopentaose  (cytosol)

14. Amylomaltase (maltopentaose), EC 3.2.1.33, 2.4.1.25, 2.4.1.3
   Maltose + Maltopentaose <=> D-Glucose + Maltohexaose  (cytosol)

15. Amylomaltase (maltohexaose), EC 3.2.1.33, 2.4.1.25, 2.4.1.3
   Maltose + Maltohexaose <=> D-Glucose + Maltoheptaose  (cytosol)

16. D-Ribose 1,5-phosphomutase, EC 5.4.2.2, 2.7.5.1
   Ribose 1-phosphate <=> alpha-D-Ribose 5-phosphate  (cytosol)
   Genes: QQR16988_1

17. ATP:alpha-D-glucose 6-phosphotransferase, EC 2.7.1.1, 2.7.1.2
   ATP + ALPHA-D-GLUCOSE => H+ + ADP + 6-O-phosphonato-alpha-D-glucopyranose  (cytosol)
   Genes: QQR16278_1

18. alpha-D-Glucose 6-phosphate ketol-isomerase, EC 5.3.1.9
   6-O-phosphonato-alpha-D-glucopyranose <=> 6-O-phosphonato-beta-D-fructofuranose  (cytosol)
   Genes: QQR16596_1

19. R06185, EC 2.4.1.1
   Phosphate + Dextrin => Glucose-1-phosphate + Amylose  (cytosol)
   Genes: QQR17171_1

Genes: QQR16278_1, QQR16596_1, QQR16988_1, QQR17171_1

Subsystem: sucrose biosynthesis II